guanosine ribonucleotides de novo biosynthesis in an organism or community that the file does not name
Subsystem of L_lactis_NZ9000 (DriesClose/Validation-PaRMMoSaHN), a genome-scale metabolic model of an organism or community that the file does not name. It holds 19 reactions and 4 genes.

1. ATP:2'-deoxy-5-hydroxymethylcytidine-5'-diphosphate phosphotransferase (rxn00107_c0), EC 2.7.4.6
   ATP + 2'-Deoxy-5-hydroxymethylcytidine-5'-diphosphate ⇌ ADP + 2'-Deoxy-5-hydroxymethylcytidine-5'-triphosphate  (cytosol)
   Genes: KDHFCO_12245

2. ATP:UDP phosphotransferase (rxn00117_c0), EC 2.7.4.6
   ATP + UDP ⇌ ADP + UTP  (cytosol)
   Genes: KDHFCO_12245

3. ATP:GDP phosphotransferase (rxn00237_c0), EC 2.7.4.6
   ATP + GDP ⇌ ADP + GTP  (cytosol)
   Genes: KDHFCO_12245

4. ATP:nucleoside-diphosphate phosphotransferase (rxn00238_c0), EC 2.7.4.6
   ATP + NDP ⇌ ADP + NTP  (cytosol)
   Genes: KDHFCO_12245

5. ATP:CDP phosphotransferase (rxn00409_c0), EC 2.7.4.6
   ATP + CDP ⇌ ADP + CTP  (cytosol)
   Genes: KDHFCO_12245

6. ATP:IDP phosphotransferase (rxn00515_c0), EC 2.7.4.6
   ATP + IDP ⇌ ADP + ITP  (cytosol)
   Genes: KDHFCO_12245

7. IMP:NAD+ oxidoreductase (rxn00834_c0), EC 1.1.1.205, 1.2.1.14
   H2O + NAD + IMP ⇌ H+ + NADH + XMP  (cytosol)
   Genes: KDHFCO_01205

8. Xanthosine-5'-phosphate:ammonia ligase (AMP-forming) (rxn00916_c0), EC 6.3.5.2, 6.3.4.1
   ATP + NH3 + XMP → PPi + 3 H+ + AMP + GMP  (cytosol)
   Genes: KDHFCO_05285

9. ATP:GMP phosphotransferase (rxn00239_c0), EC 2.7.4.8
   H+ + ATP + GMP ⇌ ADP + GDP  (cytosol)
   Genes: KDHFCO_11165

10. Xanthosine-5'-phosphate:L-glutamine amido-ligase (AMP-forming) (rxn00917_c0), EC 6.3.5.2, 6.3.4.1
   H2O + ATP + L-Glutamine + XMP → PPi + 3 H+ + L-Glutamate + AMP + GMP  (cytosol)
   Genes: KDHFCO_05285

11. ATP:dADP phosphotransferase (rxn00839_c0), EC 2.7.4.6
   ATP + dADP ⇌ ADP + dATP  (cytosol)
   Genes: KDHFCO_12245

12. ATP:(d)GMP phosphotransferase (rxn01509_c0), EC 2.7.4.8
   H+ + ATP + dGMP ⇌ ADP + dGDP  (cytosol)
   Genes: KDHFCO_11165

13. ATP:dGDP phosphotransferase (rxn01353_c0), EC 2.7.4.6
   ATP + dGDP ⇌ ADP + dGTP  (cytosol)
   Genes: KDHFCO_12245

14. ATP:dTDP phosphotransferase (rxn01512_c0), EC 2.7.4.6
   ATP + dTDP ⇌ ADP + TTP  (cytosol)
   Genes: KDHFCO_12245

15. ATP:dCDP phosphotransferase (rxn01673_c0), EC 2.7.4.6
   ATP + dCDP ⇌ ADP + dCTP  (cytosol)
   Genes: KDHFCO_12245

16. ATP:dUDP phosphotransferase (rxn01678_c0), EC 2.7.4.6
   ATP + dUDP ⇌ ADP + dUTP  (cytosol)
   Genes: KDHFCO_12245

17. ATP:dIDP phosphotransferase (rxn02517_c0), EC 2.7.4.6
   ATP + dIDP ⇌ ADP + dITP  (cytosol)
   Genes: KDHFCO_12245

18. 6-thioinosine 5'-monophosphate:NAD+ oxidoreductase (rxn11768_c0), EC 1.1.1.205, 1.2.1.14
   H2O + NAD + 6-Thioinosine 5'-monophosphate ⇌ H+ + NADH + 6-Thioxanthine 5'-monophosphate  (cytosol)
   Genes: KDHFCO_01205

19. 6-thioxanthine 5'-monophosphate:L-glutamine amido-ligase (AMP-forming) (rxn11772_c0), EC 6.3.5.2, 6.3.4.1
   H2O + ATP + L-Glutamine + 6-Thioxanthine 5'-monophosphate → PPi + 3 H+ + L-Glutamate + AMP + 6-Thioguanosine monophosphate  (cytosol)
   Genes: KDHFCO_05285